One subsystem of iECP_1309 (pascalaldo/bigg_models_data), a genome-scale metabolic model of an organism or community that the file does not name: 14 reactions and 15 genes.

reaction | equation | compartment | EC | gene rule | PMID
D-serine dehydrogenase | D-Serine + NADP+ <=> H+ + NADPH + 2-Aminomalonate semialdehyde | cytosol | - | ECP_1523 | -
L-serine dehydrogenase | L-Serine + NADP+ <=> H+ + NADPH + 2-Aminomalonate semialdehyde | cytosol | 1.1.1.276 | ECP_1523 | -
glycerate kinase | (R)-Glycerate + ATP => ADP + H+ + D-Glycerate 2-phosphate | cytosol | 2.7.1.165, 2.7.1.31 | ECP_3214 | -
N-methyltryptophan oxidase | O2 + H2O + N-Methyltryptophan => Formaldehyde + L-Tryptophan + Hydrogen peroxide | cytosol | 1.5.3.2 | ECP_1051 | -
phosphoglycerate dehydrogenase | NAD+ + 3-Phospho-D-glycerate => 3-Phosphohydroxypyruvate + NADH + H+ | cytosol | 1.1.1.95 | ECP_2905 | -
phosphoserine transaminase | L-Glutamate + 3-Phosphohydroxypyruvate => 2-Oxoglutarate + O-Phospho-L-serine | cytosol | 2.6.1.52 | ECP_0918 | -
phosphoserine phosphatase (L-serine) | H2O + O-Phospho-L-serine => L-Serine + Phosphate | cytosol | 3.1.3.3 | ECP_4772 | -
glycine hydroxymethyltransferase, reversible | 5,6,7,8-Tetrahydrofolate + L-Serine <=> H2O + Glycine + 5,10-Methylenetetrahydrofolate | cytosol | 2.1.2.1 | ECP_2552 | -
glycine C-acetyltransferase | Acetyl-CoA + Glycine <=> L-2-Amino-3-oxobutanoate + CoA | cytosol | 2.3.1.29, 2.3.1.37 | ECP_3718 | -
L-serine deaminase | L-Serine => Pyruvate + Ammonium | cytosol | 4.3.1.15, 4.3.1.17, 4.3.1.19 | ECP_3205 or ECP_1757 or sdaB or ECP_3908 | -
phospho-L-serine phosphatase (periplasmic) | O-Phospho-L-serine + H2O => Phosphate + L-Serine | periplasm | 3.1.3.3 | ECP_4283 | -
sarcosine oxidase | H2O + O2 + Sarcosine => Formaldehyde + Glycine + Hydrogen peroxide | cytosol | 1.5.3.1 | ECP_1051 | -
D-serine deaminase | D-Serine => Ammonium + Pyruvate | cytosol | 4.3.1.18 | ECP_4590 | -
L-threonine dehydrogenase | NAD+ + L-Threonine => H+ + NADH + L-2-Amino-3-oxobutanoate | cytosol | 1.1.1.103 | ECP_3717 | -

Subsystem: Glycine and Serine Metabolism